Cardiolipin Biosynthesis CL(11:0/13:0/i-21:0/i-24:0) (SMP0258321)

Organism: Mus musculus
Category: Metabolite Pathway / Metabolic

Summary
Cardiolipin (CL) is an important component of the inner mitochondrial membrane where it constitutes about 20% of the total lipid composition. It is essential for the optimal function of numerous enzymes that are involved in mitochondrial energy metabolism (Wikipedia). Cardiolipin biosynthesis occurs mainly in the mitochondria, but there also exists an alternative synthesis route for CDP-diacylglycerol that takes place in the endoplasmic reticulum. This second route may supplement this pathway. All membrane-localized enzymes are coloured dark green in the image. First, dihydroxyacetone phosphate (or glycerone phosphate) from glycolysis is used by the cytosolic enzyme glycerol-3-phosphate dehydrogenase [NAD(+)] to synthesize sn-glycerol 3-phosphate. Second, the mitochondrial outer membrane enzyme glycerol-3-phosphate acyltransferase esterifies an acyl-group to the sn-1 position of sn-glycerol 3-phosphate to form 1-acyl-sn-glycerol 3-phosphate (lysophosphatidic acid or LPA). Third, the enzyme 1-acyl-sn-glycerol-3-phosphate acyltransferase converts LPA into phosphatidic acid (PA or 1,2-diacyl-sn-glycerol 3-phosphate) by esterifying an acyl-group to the sn-2 position of the glycerol backbone. PA is then transferred to the inner mitochondrial membrane to continue cardiolipin synthesis. Fourth, magnesium-dependent phosphatidate cytidylyltransferase catalyzes the conversion of PA into CDP-diacylglycerol. Fifth, CDP-diacylglycerol--glycerol-3-phosphate 3-phosphatidyltransferase synthesizes phosphatidylglycerophosphate (PGP). Sixth, phosphatidylglycerophosphatase and protein-tyrosine phosphatase dephosphorylates PGP to form phosphatidylglycerol (PG). Last, cardiolipin synthase catalyzes the synthesis of cardiolipin by transferring a phosphatidyl group from a second CDP-diacylglycerol to PG. It requires a divalent metal cation cofactor.

Reactions among these elements
1. Dihydroxyacetone phosphate + NADH => Glycerol 3-phosphate + NAD; catalyst: Glycerol-3-phosphate dehydrogenase [NAD(+)], cytoplasmic (Gpd1)

Proteins
Glycerol-3-phosphate dehydrogenase [NAD(+)], cytoplasmic (Gpd1, P13707); Glycerol-3-phosphate dehydrogenase [NAD(+)], cytoplasmic (Gpd1, Q5DTS5); 1-Acyl-sn-glycerol-3-phosphate acyltransferase epsilon (Agpat5, Q9D1E8); 1-acyl-sn-glycerol-3-phosphate acyltransferase epsilon (Agpat5, Q8CGN6); Phosphatidate cytidylyltransferase 2 (Cds2, Q99L43); Phosphatidate cytidylyltransferase 2 (Cds2, Q6NSU1); CDP-diacylglycerol--glycerol-3-phosphate 3-phosphatidyltransferase, mitochondrial (Pgs1, Q8BHF7); CDP-diacylglycerol--glycerol-3-phosphate 3-phosphatidyltransferase, mitochondrial (Pgs1, Q8R4R7); Phosphatidylglycerophosphatase and protein-tyrosine phosphatase 1 (Ptpmt1, Q66GT5); Phosphatidylglycerophosphatase and protein-tyrosine phosphatase 1 (Ptpmt1, Q9D622); Glycerol-3-phosphate acyltransferase; Cardiolipin synthase

Genes in the diagram
Gpam, Crls1

Metabolites
CDP-DG(i-21:0/i-24:0); Coenzyme A; Cytidine monophosphate; Cytidine triphosphate; Dihydroxyacetone phosphate; Glycerol 3-phosphate; Hydrogen Ion; NAD; NADH; PG(16:0/16:0); Phosphate; Pyrophosphate; Tridecanoyl-CoA; Undecanoyl-CoA; Water

References
PMID 3027100, PMID 3755721, PMID 3015943, PMID 1721057, PMID 16682971, PMID 16141072